Pyruvate metabolism in Streptococcus agalactiae GB00891
Subsystem of AGORA2 Streptococcus agalactiae GB00891, a genome-scale metabolic model of Streptococcus agalactiae GB00891, version 2.01. It holds 22 reactions and 36 genes.

- Acetate + ATP ⇌ Acetyl phosphate + ADP in the cytosol. acetate kinase (EC 2.7.2.1), encoded by SAG0347_RS119040 or WP_000047534.1.
- Acetyl-CoA + phosphate ⇌ Acetyl phosphate + CoA in the cytosol. phosphotransacetylase (EC 2.3.1.8), encoded by WP_032456148.1 or SAG0347_RS112190.
- (R)-Acetoin + NAD+ → Diacetyl + H+ + NADH in the cytosol. acetoin dehydrogenase (EC 1.1.1.5), encoded by SAG0347_RS120030.
- (R)-Acetoin ⇌ (S)-Acetoin in the cytosol. (R)-Acetoin racemase, encoded by rpe or SAG0347_RS116785.
- D-Glyceraldehyde + H+ + NADH ⇌ Glycerol + NAD+ in the cytosol. alcohol dehydrogenase (glycerol) (EC 1.1.1.1), encoded by SAG0347_RS115325 or SAG0347_RS115320 or QOR44_RS07990.
- L-lactate → Acetaldehyde + Formate in the cytosol. S lactate acetaldehyde lyase formate forming, encoded by SAG0347_RS117855.
- Acetaldehyde + CoA + NAD+ ⇌ Acetyl-CoA + H+ + NADH in the cytosol. acetaldehyde dehydrogenase (acetylating) (EC 1.2.1.10), encoded by SAG0347_RS115320.
- Acetyl-CoA + Carboxybiotin-carboxyl-carrier protein → Holocarboxylase (biotin covalent bound to Lys residue of apoC) + Malonyl-CoA in the cytosol. Acetyl-CoA:carbon-dioxide ligase (ADP-forming) (EC 6.4.1.2), encoded by SAG0347_RS115765 and SAG0347_RS115760.
- 2 Ferricytochrome c + L-lactate → 2 Ferrocytochrome C + 2 H+ + Pyruvate in the cytosol. L-Lactate dehydrogenase, irreversible, encoded by QOR44_RS04470 or SAG0347_RS112865 or SAG0347_RS113225 or WP_000197055.1.
- 2-Oxobutanoate + H+ + Pyruvate → (S)-2-Aceto-2-hydroxybutanoate + CO2 in the cytosol. 2-aceto-2-hydroxybutanoate synthase (EC 2.2.1.6), encoded by WP_000140341.1.
- D-lactate + NAD+ ⇌ H+ + NADH + Pyruvate in the cytosol. D-Lactate Dehydrogenase (EC 1.1.1.28), encoded by SAG0347_RS113745 or SAG0347_RS113745.
- CoA + Pyruvate → Acetyl-CoA + Formate in the cytosol. pyruvate formate lyase (EC 2.3.1.54), encoded by (SAG0347_RS110935 or SAG0347_RS116560) or (SAG0347_RS111385 or SAG0347_RS110965).
- L-lactate + Ubiquinone-8 → Pyruvate + Ubiquinol-8 in the cytosol. L-Lactate dehydrogenase (ubiquinone) (EC 1.1.2.3), encoded by QOR44_RS04470 or WP_000197055.1 or SAG0347_RS113225 or SAG0347_RS112865.
- L-lactate + Menaquinone 8 → Menaquinol 8 + Pyruvate in the cytosol. L-Lactate dehydrogenase (menaquinone) (EC 1.1.2.3), encoded by QOR44_RS04470 or SAG0347_RS112865 or WP_000197055.1 or SAG0347_RS113225.
- L-malate + NADP+ → CO2 + NADPH + Pyruvate in the cytosol. Malic Enzyme (NADP) (EC 1.1.1.40), encoded by SAG0347_RS118870.
- H+ + Oxaloacetate + phosphate ⇌ CO2 + H2O + Phosphoenolpyruvate in the cytosol. phosphoenolpyruvate carboxylase, reversible (EC 4.1.1.31), encoded by WP_000019275.1 or SAG0347_RS114060.
- glycerone + Phosphoenolpyruvate → Dihydroxyacetone phosphate + Pyruvate in the cytosol. Dihydroxyacetone phosphotransferase (EC 2.7.1.121), encoded by SAG0347_RS116220 or SAG0347_RS116220 or SAG0347_RS116215 or SAG0347_RS116210.
- Acetate + Diphosphate → Acetyl phosphate + phosphate in the cytosol. Pyrophosphate:acetate phosphotransferase, encoded by SAG0347_RS117585 or WP_000237850.1 or SAG0347_RS117275 or WP_001074356.1.
- 2 Ferricytochrome c + D-lactate → 2 Ferrocytochrome C + 2 H+ + Pyruvate in the cytosol. D-Lactate dehydrogenase irreversible (EC 1.1.2.4, 1.1.2.5), encoded by SAG0347_RS113745.
- H2O + (R)-S-lactoylglutathionate(1-) → Reduced glutathione + H+ + D-lactate in the cytosol. Hydroxyacylglutathione Hydrolase (EC 3.1.2.6), encoded by SAG0347_RS120025.
- Reduced glutathione + methylglyoxal → (R)-S-lactoylglutathionate(1-) in the cytosol. Lactoylglutathione Lyase (EC 4.4.1.5), encoded by SAG0347_RS111605 or WP_001116201.1.
- D-lactate + Ubiquinone-8 → Pyruvate + Ubiquinol-8 in the cytosol. D-lactate dehydrogenase (EC 1.1.2.4), encoded by SAG0347_RS113745.